Path2Models BMID000000141377: Valine, leucine and isoleucine biosynthesis
Organism: Streptococcus suis (strain 98HAH33)
24 reactions and 20 genes.
The model assigns no subsystems; reactions are grouped by the KEGG pathway of their KEGG reaction, so a group may be only a fragment of its pathway. Arrows are two-way because the pipeline did not curate directions.

1. R03898, EC 4.2.1.35
   H2O + citraconate(2-) ⇌ D-erythro-3-methylmalate(2-)  (intracellular)
   Genes: SSU98_1951 or SSU98_1952
   KEGG R03898

2. (2R,3S)-3-methylmalate:NAD+ oxidoreductase, EC 1.1.1.85, 1.1.1.n5
   NADH(2-) + CO(2) + 2-oxobutanoate ⇌ D-erythro-3-methylmalate(2-) + NAD(+)  (intracellular)
   Genes: SSU98_1953
   KEGG R00994

3. 3-Isopropylmalate:NAD+ oxidoreductase, EC 1.1.1.85
   H(+) + NADH(2-) + (2S)-2-isopropyl-3-oxosuccinate(2-) ⇌ NAD(+) + (2R,3S)-3-isopropylmalate(2-)  (intracellular)
   Genes: SSU98_1953 or MetaCyc_GI2E_2009_MONOMER
   KEGG R04426

4. 3-Isopropylmalate hydro-lyase, EC 4.2.1.33
   (2R,3S)-3-isopropylmalate(2-) ⇌ 2-isopropylmaleate(2-) + H2O  (intracellular)
   Genes: SSU98_1951 or SSU98_1952 or MetaCyc_GI2E_2008_MONOMER or MetaCyc_GI2E_2007_MONOMER
   KEGG R04001

5. 2-Isopropylmalate hydro-lyase, EC 4.2.1.33
   (2S)-2-isopropylmalate(2-) ⇌ 2-isopropylmaleate(2-) + H2O  (intracellular)
   Genes: SSU98_1951 or SSU98_1952 or MetaCyc_GI2E_2008_MONOMER or MetaCyc_GI2E_2007_MONOMER
   KEGG R03968

6. L-leucine:NAD+ oxidoreductase (deaminating), EC 1.4.1.9
   H(+) + NADH(2-) + NH4(+) + 4-methyl-2-oxopentanoate ⇌ L-leucine zwitterion + H2O + NAD(+)  (intracellular)
   Genes: SSU98_0769
   KEGG R01088

7. L-Leucine:2-oxoglutarate aminotransferase, EC 2.6.1.42, 2.6.1.6, 2.6.1.67
   4-methyl-2-oxopentanoate + L-glutamate ⇌ L-leucine zwitterion + 2-oxoglutarate  (intracellular)
   Genes: SSU98_0769 or MetaCyc_GI2E_819_MONOMER
   KEGG R01090

8. L-Valine:2-oxoglutarate aminotransferase, EC 2.6.1.42, 2.6.1.6
   3-methyl-2-oxobutanoate + L-glutamate ⇌ L-valine zwitterion + 2-oxoglutarate  (intracellular)
   Genes: SSU98_0769 or SSU98_0340 or MetaCyc_GI2E_819_MONOMER
   KEGG R01214

9. L-Isoleucine:2-oxoglutarate aminotransferase, EC 2.6.1.42, 2.6.1.67
   2-oxoglutarate + L-isoleucine zwitterion ⇌ (S)-3-methyl-2-oxovalerate + L-glutamate  (intracellular)
   Genes: SSU98_0769 or MetaCyc_GI2E_819_MONOMER
   KEGG R02199

10. (R)-2,3-Dihydroxy-3-methylpentanoate hydro-lyase, EC 4.2.1.9
   H2O + (S)-3-methyl-2-oxovalerate ⇌ (2R,3R)-2,3-dihydroxy-3-methylpentanoate  (intracellular)
   Genes: SSU98_1894 or MetaCyc_GI2E_1950_MONOMER
   KEGG R05070

11. (R)-2,3-Dihydroxy-3-methylpentanoate:NADP+ oxidoreductase (isomerizing), EC 1.1.1.86
   H(+) + (R)-3-hydroxy-3-methyl-2-oxopentanoate + NADPH ⇌ (2R,3R)-2,3-dihydroxy-3-methylpentanoate + NADP(+)  (intracellular)
   Genes: SSU98_1889
   KEGG R05068

12. (R)-2,3-Dihydroxy-3-methylbutanoate:NADP+ oxidoreductase (isomerizing), EC 1.1.1.86
   H(+) + 3-hydroxy-3-methyl-2-oxobutanoate + NADPH ⇌ NADP(+) + 2,3-dihydroxy-3-methylbutanoate  (intracellular)
   Genes: SSU98_1889
   KEGG R04440

13. 2,3-Dihydroxy-3-methylbutanoate hydro-lyase, EC 4.2.1.9
   2,3-dihydroxy-3-methylbutanoate ⇌ H2O + 3-methyl-2-oxobutanoate  (intracellular)
   Genes: SSU98_1894 or MetaCyc_GI2E_1950_MONOMER
   KEGG R01209, R04441

14. acetyl-CoA:3-methyl-2-oxobutanoate C-acetyltransferase (thioester-hydrolysing, carboxymethyl-forming), EC 2.3.3.13, 4.1.3.12
   H2O + acetyl-CoA(4-) + 3-methyl-2-oxobutanoate ⇌ H(+) + CoA + (2S)-2-isopropylmalate(2-)  (intracellular)
   Genes: SSU98_1954 or MetaCyc_GI2E_2010_MONOMER
   KEGG R01213

15. L-Valine:pyruvate aminotransferase, EC 2.6.1.66
   3-methyl-2-oxobutanoate + L-alanine zwitterion ⇌ L-valine zwitterion + pyruvate  (intracellular)
   Genes: SSU98_0340 or SSU98_0769
   KEGG R01215

16. pyruvate:2-oxobutanoate acetaldehydetransferase (decarboxylating), EC 2.2.1.6, 4.1.3.18
   H(+) + 2-oxobutanoate + pyruvate ⇌ (S)-2-hydroxy-2-ethyl-3-oxobutanoate + CO(2)  (intracellular)
   Genes: SSU98_1890 or SSU98_1891 or MetaCyc_GI2E_1946_MONOMER or MetaCyc_GI2E_1947_MONOMER
   KEGG R08648

17. (S)-2-Aceto-2-hydroxybutanoate:NADP+ oxidoreductase (isomerizing), EC 1.1.1.86, 5.4.99.3
   (S)-2-hydroxy-2-ethyl-3-oxobutanoate ⇌ (R)-3-hydroxy-3-methyl-2-oxopentanoate  (intracellular)
   Genes: SSU98_1889
   KEGG R05069

18. pyruvate:pyruvate acetaldehydetransferase (decarboxylating), EC 2.2.1.6, 4.1.3.18
   H(+) + 2 pyruvate ⇌ CO(2) + 2-acetyllactate  (intracellular)
   Genes: SSU98_1890 or SSU98_1891 or MetaCyc_GI2E_1946_MONOMER or MetaCyc_GI2E_1947_MONOMER
   KEGG R00006, R00226

19. 2-Acetolactate methylmutase, EC 1.1.1.86, 5.4.99.3
   3-hydroxy-3-methyl-2-oxobutanoate ⇌ 2-acetyllactate  (intracellular)
   Genes: SSU98_1889
   KEGG R03052, R05071

20. R01652, EC 1.1.1.85
   H(+) + (2S)-2-isopropyl-3-oxosuccinate(2-) ⇌ CO(2) + 4-methyl-2-oxopentanoate  (intracellular)
   Genes: SSU98_1953
   KEGG R01652

21. L-Valine:NAD+ oxidoreductase(deaminating), EC 1.4.1.23, 1.4.1.9
   H(+) + NADH(2-) + NH4(+) + 3-methyl-2-oxobutanoate ⇌ L-valine zwitterion + H2O + NAD(+)  (intracellular)
   Genes: SSU98_0340 or SSU98_0769
   KEGG R01434

22. L-Isoleucine:NAD+ oxidoreductase(deaminating), EC 1.4.1.9
   H2O + L-isoleucine zwitterion + NAD(+) ⇌ H(+) + NADH(2-) + NH4(+) + (S)-3-methyl-2-oxovalerate  (intracellular)
   Genes: SSU98_0769
   KEGG R02196

23. L-threonine ammonia-lyase (2-oxobutanoate-forming), EC 4.3.1.19
   NH4(+) + 2-oxobutanoate ⇌ L-threonine zwitterion  (intracellular)
   Genes: SSU98_1888 or MetaCyc_GI2E_1944_MONOMER
   KEGG R00996

24. (R)-2-Methylmalate hydro-lyase, EC 4.2.1.35
   H2O + citraconate(2-) ⇌ D-citramalate(2-)  (intracellular)
   Genes: SSU98_1951 or SSU98_1952
   KEGG R03896

Genes: SSU98_1888, MetaCyc_GI2E_1944_MONOMER, SSU98_0769, SSU98_0340, MetaCyc_GI2E_819_MONOMER, SSU98_1951, SSU98_1952, SSU98_1953, SSU98_1889, MetaCyc_GI2E_2008_MONOMER, MetaCyc_GI2E_2007_MONOMER, MetaCyc_GI2E_2009_MONOMER, SSU98_1954, MetaCyc_GI2E_2010_MONOMER, SSU98_1894, MetaCyc_GI2E_1950_MONOMER, SSU98_1890, SSU98_1891, MetaCyc_GI2E_1946_MONOMER, MetaCyc_GI2E_1947_MONOMER